A KEGG organism pathway
Organism: Phyllostomus discolor (pale spear-nosed bat) (Eukaryotes > Animals > Mammals > Chiroptera) (part 12 of 14)
The steps and any description are KEGG's general ones. This genome's genes are matched to them by orthology.

Further reactions:
- Bilirubin <=> Biliverdin. Bilirubin + NADP+ <=> Biliverdin + NADPH + H+ (R02393, EC 1.3.1.24). Catalysed by biliverdin reductase: BLVRA; biliverdin reductase / flavin reductase: BLVRB.
- Cysteamine <=> Hypotaurine. Cysteamine + Oxygen <=> Hypotaurine (R02467, EC 1.13.11.19). Catalysed by cysteamine dioxygenase: ADO (114497918).
- Deoxycytidine <=> Deoxyuridine. Deoxycytidine + H2O <=> Deoxyuridine + Ammonia (R02485, EC 3.5.4.5). Catalysed by cytidine deaminase: CDA; cytidine deaminase: CDADC1.
- Deoxyuridine <=> dUMP. ATP + Deoxyuridine <=> ADP + dUMP (R02099, EC 2.7.1.21). Catalysed by thymidine kinase: TK2, TK1.
- Deoxyuridine <=> dUMP. dUMP + H2O <=> Deoxyuridine + Orthophosphate (R02102, EC 3.1.3.5, 3.1.3.89). Catalysed by 5'-nucleotidase: NT5C2, NT5C1A, NT5C1B, NT5C, NT5M; 5'-deoxynucleotidase: HDDC2; 5'-nucleotidase: NT5E.
- Deoxyuridine <=> Uracil. Deoxyuridine + Orthophosphate <=> Uracil + 2-Deoxy-D-ribose 1-phosphate (R02484, EC 2.4.2.3, 2.4.2.4, 2.4.2.1). Catalysed by uridine phosphorylase: UPP2, UPP1; thymidine phosphorylase: TYMP; purine-nucleoside phosphorylase: PNP.
- (R)-Lactaldehyde <=> Methylglyoxal. (R)-Lactaldehyde + NAD+ <=> Methylglyoxal + NADH + H+ (R02527, EC 1.1.1.79). Catalysed by glyoxylate/hydroxypyruvate reductase: GRHPR.
- (R)-S-Lactoylglutathione <=> Methylglyoxal. (R)-S-Lactoylglutathione <=> Glutathione + Methylglyoxal (R02530, EC 4.4.1.5). Catalysed by lactoylglutathione lyase: GLO1 (114495346).
- Prostaglandin F2alpha <=> Prostaglandin E2. Prostaglandin F2alpha + NADP+ <=> Prostaglandin E2 + NADPH + H+ (R02581, EC 1.1.1.184, 1.1.1.189). Catalysed by carbonyl reductase 1: 114490628; carbonyl reductase 2: 114503966; carbonyl reductase 3: 114490700.
- Prostaglandin E2 <=> Prostaglandin H2. Prostaglandin H2 <=> Prostaglandin E2 (R02265, EC 5.3.99.3). Catalysed by microsomal prostaglandin-E synthase 2: PTGES2 (114497852); microsomal prostaglandin-E synthase 1: PTGES (114507581); cytosolic prostaglandin-E synthase: PTGES3 (114512784).
- N-Trimethyl-2-aminoethylphosphonate <=> CMP-N-trimethyl-2-aminoethylphosphonate. CTP + N-Trimethyl-2-aminoethylphosphonate <=> Diphosphate + CMP-N-trimethyl-2-aminoethylphosphonate (R02590, EC 2.7.7.15). Catalysed by choline-phosphate cytidylyltransferase: PCYT1A, PCYT1B.
- CMP-N-trimethyl-2-aminoethylphosphonate <=> Diacylglyceryl-N-trimethyl-2-aminoethylphosphonate. CMP-N-trimethyl-2-aminoethylphosphonate + 1,2-Diacyl-sn-glycerol <=> CMP + Diacylglyceryl-N-trimethyl-2-aminoethylphosphonate (R04922, EC 2.7.8.2). Catalysed by diacylglycerol cholinephosphotransferase: CHPT1; choline/ethanolamine phosphotransferase: CEPT1.
- beta-D-Fructose 2,6-bisphosphate <=> beta-D-Fructose 6-phosphate. beta-D-Fructose 2,6-bisphosphate + H2O <=> beta-D-Fructose 6-phosphate + Orthophosphate (R02731, EC 3.1.3.46). Catalysed by 6-phosphofructo-2-kinase / fructose-2,6-biphosphatase 3: PFKFB3 (114492260); fructose-2,6-bisphosphatase: TIGAR (114514041).
- beta-D-Fructose 6-phosphate <=> alpha-D-Glucose 6-phosphate. alpha-D-Glucose 6-phosphate <=> beta-D-Fructose 6-phosphate (R02740, EC 5.3.1.9). Catalysed by glucose-6-phosphate isomerase: GPI.
- 2-Deoxy-D-ribose 1-phosphate <=> 2-Deoxy-D-ribose 5-phosphate (R02749, EC 5.4.2.7). Catalysed by phosphoglucomutase / phosphopentomutase: PGM2.
- 2-Deoxy-D-ribose 5-phosphate <=> D-Glyceraldehyde 3-phosphate. 2-Deoxy-D-ribose 5-phosphate <=> D-Glyceraldehyde 3-phosphate + Acetaldehyde (R01066, EC 4.1.2.4). Catalysed by deoxyribose-phosphate aldolase: DERA (114513557).
- 2-Deoxy-D-ribose 5-phosphate <=> Deoxyribose. 2-Deoxy-D-ribose 5-phosphate + ADP <=> Deoxyribose + ATP (R02750, EC 2.7.1.15). Catalysed by ribokinase: RBKS.
- 3-Oxoacyl-[acyl-carrier protein] <=> (3R)-3-Hydroxyacyl-[acyl-carrier protein]. (3R)-3-Hydroxyacyl-[acyl-carrier protein] + NADP+ <=> 3-Oxoacyl-[acyl-carrier protein] + NADPH + H+ (R02767, EC 1.1.1.-). Catalysed by carbonyl reductase 4 / 3-oxoacyl-[acyl-carrier protein] reductase beta subunit: CBR4.
- (3R)-3-Hydroxyacyl-[acyl-carrier protein] <=> trans-2,3-Dehydroacyl-[acyl-carrier protein]. (3R)-3-Hydroxyacyl-[acyl-carrier protein] <=> trans-2,3-Dehydroacyl-[acyl-carrier protein] + H2O (R10208, EC 4.2.1.-). Catalysed by 3-hydroxyacyl-thioester dehydratase, animal type: HTD2.
- P1,P4-Bis(5'-xanthosyl) tetraphosphate <=> XTP. P1,P4-Bis(5'-xanthosyl) tetraphosphate + H2O <=> XTP + Xanthosine 5'-phosphate (R02805, EC 3.6.1.17). Catalysed by bis(5'-nucleosidyl)-tetraphosphatase: NUDT2.
- XTP <=> Xanthosine 5'-phosphate. XTP + H2O <=> Xanthosine 5'-phosphate + Diphosphate (R02720, EC 3.6.1.66). Catalysed by XTP/dITP diphosphohydrolase: ITPA.
- 21-Deoxycortisol <=> Cortisol. 21-Deoxycortisol + [Reduced NADPH---hemoprotein reductase] + Oxygen <=> Cortisol + [Oxidized NADPH---hemoprotein reductase] + H2O (R02838, EC 1.14.14.16). Catalysed by steroid 21-monooxygenase: 114494161.
- 5-Hydroxyindoleacetaldehyde <=> Serotonin. Serotonin + H2O + Oxygen <=> 5-Hydroxyindoleacetaldehyde + Ammonia + Hydrogen peroxide (R02908, EC 1.4.3.4). Catalysed by monoamine oxidase: 114504692, 114505317.
- Pantetheine <=> Pantetheine 4'-phosphate. ATP + Pantetheine <=> ADP + Pantetheine 4'-phosphate (R02971, EC 2.7.1.33). Catalysed by type II pantothenate kinase: PANK1, PANK2, PANK3.
- Pantetheine <=> Pantothenate. Pantetheine + H2O <=> Pantothenate + Cysteamine (R02973, EC 3.5.1.92). Catalysed by pantetheine hydrolase: VNN2 (114494440), 114494515.
- Leukotriene B4 <=> Leukotriene A4. Leukotriene A4 + H2O <=> Leukotriene B4 (R03057, EC 3.3.2.6). Catalysed by leukotriene-A4 hydrolase: LTA4H (114513063).
- Leukotriene A4 <=> 5(S)-HPETE. 5(S)-HPETE <=> Leukotriene A4 + H2O (R03058, EC 1.13.11.34). Catalysed by arachidonate 5-lipoxygenase: ALOX5 (114496046).
- 5(S)-HPETE <=> Arachidonate. Arachidonate + Oxygen <=> 5(S)-HPETE (R01595, EC 1.13.11.34). Catalysed by arachidonate 5-lipoxygenase: ALOX5.
- 5(S)-HPETE <=> 5(S)-HETE. 2 Glutathione + 5(S)-HPETE <=> Glutathione disulfide + 5(S)-HETE + H2O (R07034, EC 1.11.1.12). Catalysed by phospholipid-hydroperoxide glutathione peroxidase: GPX4, 114515394.
- Leukotriene C4 <=> Leukotriene A4. Leukotriene A4 + Glutathione <=> Leukotriene C4 (R03059, EC 4.4.1.20). Catalysed by leukotriene-C4 synthase: LTC4S (114510033).
- 3-Mercaptolactate <=> Mercaptopyruvate. 3-Mercaptolactate + NAD+ <=> Mercaptopyruvate + NADH + H+ (R03104, EC 1.1.1.27). Catalysed by L-lactate dehydrogenase: 114494564, LDHA, 114499746, 114508876, LDHB.
- N-Formyl-L-aspartate <=> L-Aspartate. N-Formyl-L-aspartate + H2O <=> Formate + L-Aspartate (R00526, EC 3.5.1.15). Catalysed by aspartoacylase: ASPA.
- 4-Trimethylammoniobutanal <=> 4-Trimethylammoniobutanoate. 4-Trimethylammoniobutanal + NAD+ + H2O <=> 4-Trimethylammoniobutanoate + NADH + H+ (R03283, EC 1.2.1.3, 1.2.1.47). Catalysed by aldehyde dehydrogenase (NAD+): ALDH1B1, ALDH2, ALDH16A1, ALDH3A2; aldehyde dehydrogenase family 9 member A1: ALDH9A1; aldehyde dehydrogenase family 7 member A1: ALDH7A1.
- 4-Trimethylammoniobutanoate <=> Carnitine. 4-Trimethylammoniobutanoate + 2-Oxoglutarate + Oxygen <=> Carnitine + Succinate + CO2 (R02397, EC 1.14.11.1). Catalysed by gamma-butyrobetaine dioxygenase: BBOX1 (114500352).
- D-myo-Inositol 1,3-bisphosphate <=> Inositol 1-phosphate. D-myo-Inositol 1,3-bisphosphate + H2O <=> Inositol 1-phosphate + Orthophosphate (R03330, EC 3.1.3.64). Catalysed by myotubularin: MTM1.
- Protein lysine <=> Procollagen 5-hydroxy-L-lysine. Protein lysine + 2-Oxoglutarate + Oxygen <=> Procollagen 5-hydroxy-L-lysine + Succinate + CO2 (R03376, EC 1.14.11.4). Catalysed by procollagen-lysine,2-oxoglutarate 5-dioxygenase 1: PLOD1 (114496774); procollagen-lysine,2-oxoglutarate 5-dioxygenase 2: PLOD2 (114490451); lysyl hydroxylase/galactosyltransferase/glucosyltransferase: PLOD3 (114500553).
- Procollagen 5-hydroxy-L-lysine <=> 5-(D-Galactosyloxy)-L-lysine-procollagen. UDP-alpha-D-galactose + Procollagen 5-hydroxy-L-lysine <=> UDP + 5-(D-Galactosyloxy)-L-lysine-procollagen (R03380, EC 2.4.1.50). Catalysed by collagen beta-1,O-galactosyltransferase: COLGALT1 (114503392), COLGALT2 (114511921); lysyl hydroxylase/galactosyltransferase/glucosyltransferase: PLOD3.
- L-Hydroxylysine <=> 5-Phosphooxy-L-lysine. GTP + L-Hydroxylysine <=> GDP + 5-Phosphooxy-L-lysine (R03378, EC 2.7.1.81). Catalysed by hydroxylysine kinase: HYKK (114488507).
- 5-Phosphooxy-L-lysine <=> L-2-Aminoadipate 6-semialdehyde. 5-Phosphooxy-L-lysine + H2O <=> L-2-Aminoadipate 6-semialdehyde + Ammonia + Orthophosphate (R10270, EC 4.2.3.134). Catalysed by 5-phosphonooxy-L-lysine phospho-lyase: PHYKPL (114510362).
- 1-(1-Alkenyl)-sn-glycero-3-phosphoethanolamine <=> sn-Glycero-3-phosphoethanolamine. 1-(1-Alkenyl)-sn-glycero-3-phosphoethanolamine + H2O <=> Aldehyde + sn-Glycero-3-phosphoethanolamine (R03415, EC 3.3.2.2). Catalysed by alkenylglycerophosphocholine hydrolase: TMEM86A (114498583), TMEM86B (114510568).
- 1D-myo-Inositol 3,4,5,6-tetrakisphosphate <=> 1D-myo-Inositol 1,3,4,5,6-pentakisphosphate. ATP + 1D-myo-Inositol 3,4,5,6-tetrakisphosphate <=> ADP + 1D-myo-Inositol 1,3,4,5,6-pentakisphosphate (R03479, EC 2.7.1.134). Catalysed by inositol-1,3,4-trisphosphate 5/6-kinase / inositol-tetrakisphosphate 1-kinase: ITPK1.
- Phylloquinone <=> Vitamin K1 epoxide. Phylloquinone + Oxidized dithiothreitol + H2O <=> Vitamin K1 epoxide + Dithiothreitol (R03511, EC 1.17.4.4). Catalysed by vitamin-K-epoxide reductase (warfarin-sensitive): VKORC1L1 (114496038), VKORC1 (114506193).
- Vitamin K1 epoxide <=> Phylloquinol. Gla protein + Vitamin K1 epoxide + H2O <=> Gla protein precursor + Phylloquinol + CO2 + Oxygen (R05144, EC 4.1.1.90). Catalysed by vitamin K-dependent gamma-carboxylase: GGCX (114499213).
- 2-Hydroxyglutarate <=> 2-Oxoglutarate. 2-Hydroxyglutarate + FAD <=> 2-Oxoglutarate + FADH2 (R03534, EC 1.1.99.2). Catalysed by 2-hydroxyglutarate dehydrogenase: L2HGDH (114492353).
- Carbamate <=> Carbamoyl phosphate. ATP + Carbamate <=> ADP + Carbamoyl phosphate (R01395, EC 6.3.5.5). Catalysed by carbamoyl-phosphate synthase / aspartate carbamoyltransferase / dihydroorotase: CAD.
- L-Selenocysteine <=> L-Alanine + Hydrogen selenide. L-Selenocysteine + Reduced acceptor <=> Hydrogen selenide + L-Alanine + Acceptor (R03599, EC 4.4.1.16). Catalysed by selenocysteine lyase: SCLY (114495280).
- Hydrogen selenide <=> Selenophosphoric acid. ATP + Hydrogen selenide + H2O <=> AMP + Selenophosphoric acid + Orthophosphate (R03595, EC 2.7.9.3). Catalysed by selenide, water dikinase: SEPHS1 (114491349), 114500989, 114502708.
- Selenophosphoric acid <=> L-Selenocysteinyl-tRNA(Sec). O-Phosphoseryl-tRNA(Sec) + Selenophosphoric acid + H2O <=> L-Selenocysteinyl-tRNA(Sec) + 2 Orthophosphate (R08224, EC 2.9.1.2). Catalysed by O-phospho-L-seryl-tRNASec:L-selenocysteinyl-tRNA synthase: SEPSECS (114493379).
- (9Z,11E)-(13S)-13-Hydroperoxyoctadeca-9,11-dienoic acid <=> Linoleate. Linoleate + Oxygen <=> (9Z,11E)-(13S)-13-Hydroperoxyoctadeca-9,11-dienoic acid (R03626, EC 1.13.11.33). Catalysed by arachidonate 15-lipoxygenase: ALOX15 (114515339).
- Linoleate <=> Phosphatidylcholine. Phosphatidylcholine + H2O <=> 1-Acyl-sn-glycero-3-phosphocholine + Linoleate (R07064, EC 3.1.1.4). Catalysed by secretory phospholipase A2: PLA2G12A, PLA2G5, PLA2G2F, PLA2G2C, PLA2G12B, PLA2G2A, PLA2G2D, PLA2G2E, 114501896, 114505114, PLA2G1B, PLA2G3; phospholipase B1, membrane-associated: PLB1; cytosolic phospholipase A2: PLA2G4D, PLA2G4E, PLA2G4F, PLA2G4B, PLA2G4A; calcium-independent phospholipase A2: PLA2G6; HRAS-like suppressor 3: PLAAT2, 114499917.
- Glutaminyl-tRNA <=> L-Glutamine. ATP + L-Glutamine + tRNA(Gln) <=> AMP + Diphosphate + Glutaminyl-tRNA (R03652, EC 6.1.1.18). Catalysed by glutaminyl-tRNA synthetase: QARS1 (114501674).
- L-Dopachrome <=> 5,6-Dihydroxyindole-2-carboxylate (R03673, EC 5.3.3.12). Catalysed by dopachrome tautomerase: DCT (114508881).
- 5,6-Dihydroxyindole-2-carboxylate <=> 5,6-Indolequinone-2-carboxylic acid. 2 5,6-Dihydroxyindole-2-carboxylate + Oxygen <=> 2 5,6-Indolequinone-2-carboxylic acid + 2 H2O (R08965, EC 1.14.18.-). Catalysed by tyrosinase-related protein 1: TYRP1 (114506444).
- 5,6-Dihydroxyindole <=> Indole-5,6-quinone. 2 5,6-Dihydroxyindole + Oxygen <=> 2 Indole-5,6-quinone + 2 H2O (R04884, EC 1.14.18.1). Catalysed by tyrosinase: TYR.
- 2-Dehydro-3-deoxy-L-fuconate <=> L-Fuconate. L-Fuconate <=> 2-Dehydro-3-deoxy-L-fuconate + H2O (R03688, EC 4.2.1.68). Catalysed by L-fuconate dehydratase: ENOSF1 (114506545).
- Aminoacetone <=> Methylglyoxal. Aminoacetone + H2O + Oxygen <=> Methylglyoxal + Ammonia + Hydrogen peroxide (R02529, EC 1.4.3.21, 1.4.3.4). Catalysed by monoamine oxidase: 114504692, 114505317; primary-amine oxidase: 114502841.
- Linoleoyl-CoA <=> gamma-Linolenoyl-CoA. Linoleoyl-CoA + 2 Ferrocytochrome b5 + Oxygen + 2 H+ <=> gamma-Linolenoyl-CoA + 2 Ferricytochrome b5 + 2 H2O (R03814, EC 1.14.19.3). Catalysed by acyl-CoA 6-desaturase (Delta-6 desaturase): FADS2 (114499454).
- Phylloquinone <=> Phylloquinol. Phylloquinone + NADH + H+ <=> Phylloquinol + NAD+ (R03816, EC 1.6.5.2). Catalysed by NAD(P)H dehydrogenase (quinone): NQO1.
- Tryparedoxin <=> Tryparedoxin disulfide. 2'-Deoxyribonucleoside diphosphate + Tryparedoxin disulfide + H2O <=> Ribonucleoside diphosphate + Tryparedoxin (R08363, EC 1.17.4.1). Catalysed by ribonucleoside-diphosphate reductase subunit M1: RRM1; ribonucleoside-diphosphate reductase subunit M2: RRM2, RRM2B.
- Protein lysine <=> Protein N6-methyl-L-lysine. Protein lysine + S-Adenosyl-L-methionine <=> Protein N6-methyl-L-lysine + S-Adenosyl-L-homocysteine (R03875, EC 2.1.1.354, 2.1.1.355, 2.1.1.356, 2.1.1.357, 2.1.1.359, 2.1.1.360, 2.1.1.361, 2.1.1.364, 2.1.1.367, 2.1.1.370, 2.1.1.371, 2.1.1.60). Catalysed by [histone H3]-lysine9 N-methyltransferase (ecotropic virus integration site 1 protein): MECOM (114490488); [histone H3]-lysine4 N-trimethyltransferase ASH1L: ASH1L (114489233); [histone H3]-lysine4 N-trimethyltransferase MLL1: KMT2A (114498625); [histone H3]-lysine4 N-trimethyltransferase MLL2: KMT2D (114512768); [histone H3]-lysine4 N-trimethyltransferase MLL3: KMT2C (114507487); [histone H3]-lysine4 N-trimethyltransferase MLL5: KMT2E (114507268); [histone H3]-lysine9 N-trimethyltransferase SUV39H: SUV39H2 (114492683), SUV39H1 (114504865); [histone H3]-lysine9 N-trimethyltransferase EHMT: EHMT2 (114493954), EHMT1 (114503245); [histone H3]-lysine4 N-trimethyltransferase SETD1: SETD1B (114509374), SETD1A (114512730); [histone H3]-lysine36 N-trimethyltransferase: SETD2 (114501512); [histone H3]-lysine36 N-dimethyltransferase NSD2: NSD2 (114489938); [histone H3]-lysine4 N-dimethyltransferase / [histone H3]-lysine27 N-dimethyltransferase: NSD3 (114508778); [histone H3]-lysine4/36 N-trimethyltransferase SMYD: SMYD1 (114500493), 114512119, SMYD2 (114512168), SMYD3 (114512337); [histone H3]-lysine79 N-trimethyltransferase: DOT1L (114502661); [histone H4]-lysine20 N-methyltransferase SETD8: KMT5A (114509389); [histone H3]-lysine27 N-trimethyltransferase EZH2: EZH2 (114507788); [histone H3]-lysine4 N-methyltransferase: SETD7 (114502804); [histone H3]-lysine9 N-trimethyltransferase PRDM2: PRDM2 (114497456); [histone H3]-lysine36 N-dimethyltransferase SETMAR: 114491621, 114501828; [histone H3]-lysine4 N-trimethyltransferase MLL4: KMT2B (114511083); [histone H3]-lysine36 N-dimethyltransferase NSD1: NSD1 (114510041); [histone H3]-lysine27 N-trimethyltransferase EZH1: EZH1 (114502985); [histone H3]-lysine9 N-trimethyltransferase SETDB2: SETDB2 (114508743); calmodulin-lysine N-methyltransferase: CAMKMT (114500457); [histone H4]-lysine20 N-methyltransferase PRDM6: PRDM6 (114503519); [histone H3]-lysine4 N-trimethyltransferase PRDM7/9: 114489357, 114489918, 114489919, 114490116, 114494508, 114495073, 114496815, 114497005, 114498754, 114499791, 114501796, 114504886, 114504970, 114506163, 114507495, 114511671; [histone H3]-lysine9 N-methyltransferase: PRDM16 (114496387).
- Protein N6-methyl-L-lysine <=> Protein N6,N6-dimethyl-L-lysine. S-Adenosyl-L-methionine + Protein N6-methyl-L-lysine <=> S-Adenosyl-L-homocysteine + Protein N6,N6-dimethyl-L-lysine (R04866, EC 2.1.1.354, 2.1.1.355, 2.1.1.356, 2.1.1.357, 2.1.1.359, 2.1.1.360, 2.1.1.362, 2.1.1.370, 2.1.1.371, 2.1.1.60). Catalysed by [histone H3]-lysine4 N-trimethyltransferase ASH1L: ASH1L; [histone H3]-lysine4 N-trimethyltransferase MLL1: KMT2A; [histone H3]-lysine4 N-trimethyltransferase MLL2: KMT2D; [histone H3]-lysine4 N-trimethyltransferase MLL3: KMT2C; [histone H3]-lysine4 N-trimethyltransferase MLL5: KMT2E; [histone H3]-lysine9 N-trimethyltransferase SUV39H: SUV39H2, SUV39H1; [histone H3]-lysine9 N-trimethyltransferase EHMT: EHMT2, EHMT1; [histone H3]-lysine4 N-trimethyltransferase SETD1: SETD1B, SETD1A; [histone H3]-lysine36 N-trimethyltransferase: SETD2; [histone H3]-lysine36 N-dimethyltransferase NSD2: NSD2; [histone H3]-lysine4 N-dimethyltransferase / [histone H3]-lysine27 N-dimethyltransferase: NSD3; [histone H3]-lysine4/36 N-trimethyltransferase SMYD: SMYD1, 114512119, SMYD2, SMYD3; [histone H3]-lysine79 N-trimethyltransferase: DOT1L; [histone H4]-N-methyl-L-lysine20 N-methyltransferase: KMT5B (114499232), KMT5C (114511636); [histone H3]-lysine27 N-trimethyltransferase EZH2: EZH2; [histone H3]-lysine9 N-trimethyltransferase PRDM2: PRDM2; [histone H3]-lysine36 N-dimethyltransferase SETMAR: 114491621, 114501828; [histone H3]-lysine4 N-trimethyltransferase MLL4: KMT2B; [histone H3]-lysine36 N-dimethyltransferase NSD1: NSD1; [histone H3]-lysine27 N-trimethyltransferase EZH1: EZH1; [histone H3]-lysine9 N-trimethyltransferase SETDB2: SETDB2; calmodulin-lysine N-methyltransferase: CAMKMT; [histone H3]-lysine4 N-trimethyltransferase PRDM7/9: 114489357, 114489918, 114489919, 114490116, 114494508, 114495073, 114496815, 114497005, 114498754, 114499791, 114501796, 114504886, 114504970, 114506163, 114507495, 114511671.
- Protein N6,N6-dimethyl-L-lysine <=> Protein N6,N6,N6-trimethyl-L-lysine. S-Adenosyl-L-methionine + Protein N6,N6-dimethyl-L-lysine <=> S-Adenosyl-L-homocysteine + Protein N6,N6,N6-trimethyl-L-lysine (R04867, EC 2.1.1.354, 2.1.1.355, 2.1.1.356, 2.1.1.359, 2.1.1.360, 2.1.1.366, 2.1.1.60). Catalysed by [histone H3]-lysine4 N-trimethyltransferase ASH1L: ASH1L; [histone H3]-lysine4 N-trimethyltransferase MLL1: KMT2A; [histone H3]-lysine4 N-trimethyltransferase MLL2: KMT2D; [histone H3]-lysine4 N-trimethyltransferase MLL3: KMT2C; [histone H3]-lysine4 N-trimethyltransferase MLL5: KMT2E; [histone H3]-lysine9 N-trimethyltransferase SUV39H: SUV39H2, SUV39H1; [histone H3]-lysine9 N-trimethyltransferase EHMT: EHMT2, EHMT1; [histone H3]-N6,N6-dimethyl-lysine9 N-methyltransferase: SETDB1 (114488934); [histone H3]-lysine4 N-trimethyltransferase SETD1: SETD1B, SETD1A; [histone H3]-lysine36 N-trimethyltransferase: SETD2; [histone H3]-lysine36 N-dimethyltransferase NSD2: NSD2; [histone H3]-lysine4 N-dimethyltransferase / [histone H3]-lysine27 N-dimethyltransferase: NSD3; [histone H3]-lysine4/36 N-trimethyltransferase SMYD: SMYD1, 114512119, SMYD2, SMYD3; [histone H3]-lysine79 N-trimethyltransferase: DOT1L; [histone H3]-lysine27 N-trimethyltransferase EZH2: EZH2; [histone H3]-lysine9 N-trimethyltransferase PRDM2: PRDM2; [histone H3]-lysine4 N-trimethyltransferase MLL4: KMT2B; [histone H3]-lysine36 N-dimethyltransferase NSD1: NSD1; [histone H3]-lysine27 N-trimethyltransferase EZH1: EZH1; [histone H3]-lysine9 N-trimethyltransferase SETDB2: SETDB2; calmodulin-lysine N-methyltransferase: CAMKMT; [histone H3]-lysine4 N-trimethyltransferase PRDM7/9: 114489357, 114489918, 114489919, 114490116, 114494508, 114495073, 114496815, 114497005, 114498754, 114499791, 114501796, 114504886, 114504970, 114506163, 114507495, 114511671.
- Glutaminyl-tRNA <=> L-Glutamyl-tRNA(Gln). Glutaminyl-tRNA + L-Glutamate + Orthophosphate + ADP <=> L-Glutamyl-tRNA(Gln) + L-Glutamine + ATP + H2O (R03905, EC 6.3.5.7). Catalysed by aspartyl-tRNA(Asn)/glutamyl-tRNA(Gln) amidotransferase subunit A: QRSL1 (114495478); aspartyl-tRNA(Asn)/glutamyl-tRNA(Gln) amidotransferase subunit B: GATB (114504179); aspartyl-tRNA(Asn)/glutamyl-tRNA(Gln) amidotransferase subunit C: GATC (114509874).
- Chondroitin <=> Dermatan (R04104, EC 5.1.3.19). Catalysed by chondroitin-glucuronate 5-epimerase: DSE (114494200), DSEL (114506901).
- 3-Hydroxyisovaleryl-CoA <=> 3-Methylcrotonyl-CoA. 3-Hydroxyisovaleryl-CoA <=> 3-Methylcrotonyl-CoA + H2O (R04137, EC 4.2.1.17). Catalysed by enoyl-CoA hydratase: ECHS1; enoyl-CoA hydratase / 3-hydroxyacyl-CoA dehydrogenase / 3,2-trans-enoyl-CoA isomerase: EHHADH; enoyl-CoA hydratase / long-chain 3-hydroxyacyl-CoA dehydrogenase: HADHA.
- 2-Acyl-1-alkyl-sn-glycero-3-phosphate <=> 1-Alkyl-2-acylglycerol. 2-Acyl-1-alkyl-sn-glycero-3-phosphate + H2O <=> 1-Alkyl-2-acylglycerol + Orthophosphate (R04162, EC 3.1.3.4). Catalysed by phospholipid phosphatase: PLPP3, PLPP2, PLPP1.
- Globoside <=> alpha-D-Galactosyl-(1->4)-beta-D-galactosyl-(1->4)-beta-D-glucosyl-(1<->1)-ceramide. alpha-D-Galactosyl-(1->4)-beta-D-galactosyl-(1->4)-beta-D-glucosyl-(1<->1)-ceramide + N-Acetyl-D-galactosamine <=> Globoside + H2O (R04184, EC 3.2.1.52). Catalysed by hexosaminidase: HEXB, HEXA.
- alpha-D-Galactosyl-(1->4)-beta-D-galactosyl-(1->4)-beta-D-glucosyl-(1<->1)-ceramide <=> Lactosylceramide. alpha-D-Galactosyl-(1->4)-beta-D-galactosyl-(1->4)-beta-D-glucosyl-(1<->1)-ceramide + H2O <=> D-Galactose + Lactosylceramide (R03618, EC 3.2.1.22). Catalysed by alpha-galactosidase: GLA.
- (2S,3S)-3-Hydroxy-2-methylbutanoyl-CoA <=> 2-Methylacetoacetyl-CoA. (2S,3S)-3-Hydroxy-2-methylbutanoyl-CoA + NAD+ <=> 2-Methylacetoacetyl-CoA + NADH + H+ (R04203, EC 1.1.1.178, 1.1.1.35). Catalysed by 3-hydroxyacyl-CoA dehydrogenase: HADH; enoyl-CoA hydratase / 3-hydroxyacyl-CoA dehydrogenase / 3,2-trans-enoyl-CoA isomerase: EHHADH; 3-hydroxyacyl-CoA dehydrogenase / 3-hydroxy-2-methylbutyryl-CoA dehydrogenase: HSD17B10 (114505044).
- (2S,3S)-3-Hydroxy-2-methylbutanoyl-CoA <=> 2-Methylbut-2-enoyl-CoA. (2S,3S)-3-Hydroxy-2-methylbutanoyl-CoA <=> 2-Methylbut-2-enoyl-CoA + H2O (R04204, EC 4.2.1.17). Catalysed by enoyl-CoA hydratase: ECHS1; enoyl-CoA hydratase / 3-hydroxyacyl-CoA dehydrogenase / 3,2-trans-enoyl-CoA isomerase: EHHADH; enoyl-CoA hydratase / long-chain 3-hydroxyacyl-CoA dehydrogenase: HADHA.
- 2-Methylbut-2-enoyl-CoA <=> (S)-2-Methylbutanoyl-CoA. (S)-2-Methylbutanoyl-CoA + Acceptor <=> 2-Methylbut-2-enoyl-CoA + Reduced acceptor (R03172, EC 1.3.8.1, 1.3.8.5, 1.3.8.7). Catalysed by butyryl-CoA dehydrogenase: ACADS; acyl-CoA dehydrogenase: ACADM; short-chain 2-methylacyl-CoA dehydrogenase: ACADSB.
- 2-Aminoethylphosphonate <=> CMP-2-aminoethylphosphonate. CTP + 2-Aminoethylphosphonate <=> Diphosphate + CMP-2-aminoethylphosphonate (R04247, EC 2.7.7.14). Catalysed by ethanolamine-phosphate cytidylyltransferase: PCYT2.
- CMP-2-aminoethylphosphonate <=> Diacylglyceryl-2-aminoethylphosphonate. CMP-2-aminoethylphosphonate + 1,2-Diacyl-sn-glycerol <=> CMP + Diacylglyceryl-2-aminoethylphosphonate (R04920, EC 2.7.8.1). Catalysed by ethanolaminephosphotransferase: SELENOI; choline/ethanolamine phosphotransferase: CEPT1.
- trans-3-Hydroxy-L-proline <=> 1-Pyrroline-2-carboxylate. trans-3-Hydroxy-L-proline <=> 1-Pyrroline-2-carboxylate + H2O (R04374, EC 4.2.1.77). Catalysed by trans-L-3-hydroxyproline dehydratase: L3HYPDH (114492810).
- 1-(1-Alkenyl)-sn-glycero-3-phosphoethanolamine <=> O-1-Alk-1-enyl-2-acyl-sn-glycero-3-phosphoethanolamine. Acyl-CoA + 1-(1-Alkenyl)-sn-glycero-3-phosphoethanolamine <=> CoA + O-1-Alk-1-enyl-2-acyl-sn-glycero-3-phosphoethanolamine (R04413, EC 2.3.1.121). Catalysed by lysophospholipid acyltransferase: LPCAT4.
- O-1-Alk-1-enyl-2-acyl-sn-glycero-3-phosphoethanolamine <=> 1-Alkyl-2-acylglycerophosphoethanolamine. 1-Alkyl-2-acylglycerophosphoethanolamine + 2 Ferrocytochrome b5 + Oxygen + 2 H+ <=> O-1-Alk-1-enyl-2-acyl-sn-glycero-3-phosphoethanolamine + 2 Ferricytochrome b5 + 2 H2O (R04571, EC 1.14.19.77). Catalysed by plasmanylethanolamine desaturase: 114506316.
- O-1-Alk-1-enyl-2-acyl-sn-glycero-3-phosphoethanolamine <=> 1-Alkenyl-2-acylglycerol. O-1-Alk-1-enyl-2-acyl-sn-glycero-3-phosphoethanolamine + CMP <=> 1-Alkenyl-2-acylglycerol + CDP-ethanolamine (R07384, EC 2.7.8.1). Catalysed by ethanolaminephosphotransferase: SELENOI; choline/ethanolamine phosphotransferase: CEPT1.
- O-1-Alk-1-enyl-2-acyl-sn-glycero-3-phosphoethanolamine <=> 2-Acyl-1-(1-alkenyl)-sn-glycero-3-phosphate. O-1-Alk-1-enyl-2-acyl-sn-glycero-3-phosphoethanolamine + H2O <=> 2-Acyl-1-(1-alkenyl)-sn-glycero-3-phosphate + Ethanolamine (R07385, EC 3.1.4.4). Catalysed by phospholipase D1/2: PLD1, PLD2; phospholipase D3/4: PLD4, PLD3.
- Phosphatidylinositol-3,4,5-trisphosphate <=> 1-Phosphatidyl-D-myo-inositol 4,5-bisphosphate. Phosphatidylinositol-3,4,5-trisphosphate + H2O <=> 1-Phosphatidyl-D-myo-inositol 4,5-bisphosphate + Orthophosphate (R04513, EC 3.1.3.67). Catalysed by phosphatidylinositol-3,4,5-trisphosphate 3-phosphatase and dual-specificity protein phosphatase PTEN: PTEN.
- Phosphatidylinositol-3,4,5-trisphosphate <=> 1-Phosphatidyl-D-myo-inositol 4,5-bisphosphate. ATP + 1-Phosphatidyl-D-myo-inositol 4,5-bisphosphate <=> ADP + Phosphatidylinositol-3,4,5-trisphosphate (R04545, EC 2.7.1.153). Catalysed by phosphatidylinositol-4,5-bisphosphate 3-kinase catalytic subunit alpha/beta/delta: PIK3CA (114490993), PIK3CD (114497407), PIK3CB (114501452); phosphatidylinositol-4,5-bisphosphate 3-kinase catalytic subunit gamma: 114507668.
- D-Galactosyl-N-acetyl-D-galactosaminyl-(N-acetylneuraminyl)-D-galactosyl-D-glucosylceramide <=> N-Acetyl-D-galactosaminyl-(N-acetylneuraminyl)-D-galactosyl-D-glucosylceramide. D-Galactosyl-N-acetyl-D-galactosaminyl-(N-acetylneuraminyl)-D-galactosyl-D-glucosylceramide + H2O <=> N-Acetyl-D-galactosaminyl-(N-acetylneuraminyl)-D-galactosyl-D-glucosylceramide + D-Galactose (R04633, EC 3.2.1.23). Catalysed by beta-galactosidase: GLB1.
- N-Acetyl-D-galactosaminyl-(N-acetylneuraminyl)-D-galactosyl-D-glucosylceramide <=> GM3. N-Acetyl-D-galactosaminyl-(N-acetylneuraminyl)-D-galactosyl-D-glucosylceramide + H2O <=> GM3 + N-Acetyl-D-galactosamine (R04586, EC 3.2.1.52). Catalysed by hexosaminidase: HEXB, HEXA.
- GM3 <=> Lactosylceramide. Lactosylceramide + N-Acetylneuraminate <=> GM3 + H2O (R03491, EC 3.2.1.18). Catalysed by sialidase-1: NEU1; sialidase-2/3/4: NEU2, NEU4, NEU3.
- 17alpha,21-Dihydroxy-5beta-pregnane-3,11,20-trione <=> Cortisone. 17alpha,21-Dihydroxy-5beta-pregnane-3,11,20-trione + NADP+ <=> Cortisone + NADPH + H+ (R02893, EC 1.3.1.3). Catalysed by 3-oxo-5-beta-steroid 4-dehydrogenase: AKR1D1.
- Dihydrocortisol <=> Cortisol. Dihydrocortisol + NADP+ <=> Cortisol + NADPH + H+ (R02841, EC 1.3.1.3). Catalysed by 3-oxo-5-beta-steroid 4-dehydrogenase: AKR1D1.
- 21-Deoxycortisol <=> 11beta-Hydroxyprogesterone. 21-Deoxycortisol + [Oxidized NADPH---hemoprotein reductase] + H2O <=> 11beta-Hydroxyprogesterone + [Reduced NADPH---hemoprotein reductase] + Oxygen (R04852, EC 1.14.14.19). Catalysed by steroid 17alpha-monooxygenase / 17alpha-hydroxyprogesterone deacetylase: 114497592.
- 5-Hydroxyindoleacetaldehyde <=> 5-Hydroxyindoleacetate. 5-Hydroxyindoleacetaldehyde + NAD+ + H2O <=> 5-Hydroxyindoleacetate + H+ + NADH (R04903, EC 1.2.1.3). Catalysed by aldehyde dehydrogenase (NAD+): ALDH1B1, ALDH2, ALDH16A1, ALDH3A2; aldehyde dehydrogenase family 9 member A1: ALDH9A1; aldehyde dehydrogenase family 7 member A1: ALDH7A1.
- 5-Hydroxyindoleacetaldehyde <=> 5-Hydroxyindoleacetate. 5-Hydroxyindoleacetaldehyde + Oxygen + H2O <=> 5-Hydroxyindoleacetate + Hydrogen peroxide (R04904, EC 1.2.3.1). Catalysed by aldehyde oxidase: 114494690, 114495389.
- 5-Hydroxykynurenamine <=> 4,6-Dihydroxyquinoline. 5-Hydroxykynurenamine + H2O + Oxygen <=> 4,6-Dihydroxyquinoline + Ammonia + Hydrogen peroxide + H2O (R04908, EC 1.4.3.4). Catalysed by monoamine oxidase: 114504692, 114505317.
- 5-Hydroxykynurenamine <=> 5-Hydroxykynurenine. 5-Hydroxykynurenamine + CO2 <=> 5-Hydroxykynurenine (R04909, EC 4.1.1.28). Catalysed by aromatic-L-amino-acid/L-tryptophan decarboxylase: DDC.
- Se-Methyl-L-selenocysteine <=> Methaneselenol. Se-Methyl-L-selenocysteine + H2O <=> Pyruvate + Ammonia + Methaneselenol (R09366, EC 4.4.1.1, 4.4.1.13). Catalysed by kynurenine---oxoglutarate transaminase / cysteine-S-conjugate beta-lyase / glutamine---phenylpyruvate transaminase: KYAT3, KYAT1; cystathionine gamma-lyase: CTH.
- L-Selenocystathionine <=> Selenohomocysteine. L-Selenocystathionine + H2O <=> Selenohomocysteine + Ammonia + Pyruvate (R04941, EC 4.4.1.13). Catalysed by kynurenine---oxoglutarate transaminase / cysteine-S-conjugate beta-lyase / glutamine---phenylpyruvate transaminase: KYAT3, KYAT1.
- Selenohomocysteine <=> L-Selenomethionine. Selenohomocysteine + 5-Methyltetrahydropteroyltri-L-glutamate <=> L-Selenomethionine + Tetrahydropteroyltri-L-glutamate (R09365, EC 2.1.1.13). Catalysed by 5-methyltetrahydrofolate--homocysteine methyltransferase: MTR.
- L-Selenomethionine <=> Methaneselenol. L-Selenomethionine + H2O <=> Methaneselenol + Ammonia + 2-Oxobutanoate (R04770, EC 4.4.1.1). Catalysed by cystathionine gamma-lyase: CTH.
- L-Selenomethionine <=> Selenomethionyl-tRNA(Met). ATP + L-Selenomethionine + tRNA(Met) <=> AMP + Diphosphate + Selenomethionyl-tRNA(Met) (R04773, EC 6.1.1.10). Catalysed by methionyl-tRNA synthetase: MARS2 (114494237), MARS1 (114512687).
- D-Urobilinogen <=> Bilirubin beta-diglucuronide. Bilirubin beta-diglucuronide + 2 H2O + 3 Reduced acceptor <=> D-Urobilinogen + 2 D-Glucuronate + 3 Acceptor (R04979, EC 3.2.1.31). Catalysed by beta-glucuronidase: GUSB.
- GA1 <=> GA2. GA1 + H2O <=> GA2 + D-Galactose (R05112, EC 3.2.1.23). Catalysed by beta-galactosidase: GLB1.
- GA2 <=> Lactosylceramide. GA2 + H2O <=> Lactosylceramide + N-Acetyl-D-galactosamine (R03492, EC 3.2.1.52). Catalysed by hexosaminidase: HEXB, HEXA.
- trans-3-Chloroacrylic acid <=> trans-3-Chloroallyl aldehyde. trans-3-Chloroallyl aldehyde + H2O <=> trans-3-Chloroacrylic acid + 2 H+ (R05237, EC 1.2.1.3). Catalysed by aldehyde dehydrogenase (NAD+): ALDH1B1, ALDH2, ALDH16A1, ALDH3A2.
- trans-3-Chloroallyl aldehyde <=> trans-3-Chloro-2-propene-1-ol. trans-3-Chloro-2-propene-1-ol + NAD+ <=> trans-3-Chloroallyl aldehyde + NADH + H+ (R05233, EC 1.1.1.1). Catalysed by S-(hydroxymethyl)glutathione dehydrogenase / alcohol dehydrogenase: ADH5.

Name of this pathway: Metabolic pathways - Phyllostomus discolor (pale spear-nosed bat)
KEGG pathway pdic01100
